2676753.3 (emmamglass/bacterialvaginosis_interactions): D-Glutamine and D-glutamate metabolism
Organism: Bifidobacteriaceae bacterium NR043
3 reactions and 3 genes.
The model file names no subsystems; reactions are grouped by the subsystem or pathway that their identifiers have in BiGG, VMH, KEGG or MetaCyc, so a group may be only a fragment of its pathway.
Gene identifiers with a prefix, such as gva:HMPREF0424_0440, appear to be sequence matches in KEGG and can belong to other species.

- L-Glutamate <-> D-Glutamate in the cytosol. Glutamate Racemase (EC 5.1.1.3), encoded by gva:HMPREF0424_0440.
- UDP-N-acetylmuramoyl-L-alanine + ATP + D-Glutamate -> UDP-N-acetylmuramoyl-L-alanyl-D-glutamate + ADP + Phosphate + H+ in the cytosol. UDP-N-acetylmuramoyl-L-alanine:D-glutamate ligase(ADP-forming) (EC 6.3.2.9), encoded by gva:HMPREF0424_1103.
- ATP + L-Alanine + UDP-MurNAc -> UDP-N-acetylmuramoyl-L-alanine + ADP + Phosphate + H+ in the cytosol. UDP-N-acetylmuramate:L-alanine ligase (ADP-forming) (EC 6.3.2.8), encoded by gva:HMPREF0424_1100.